One subsystem of . (ModelSEED/MicrobiomeNotebooks), a genome-scale metabolic model of Thomasclavelia spiroformis DSM 1552: 11 reactions and 6 genes.
The model file names no subsystems; reactions are grouped by the subsystem or pathway that their identifiers have in BiGG, VMH, KEGG or MetaCyc, so a group may be only a fragment of its pathway.

1. dimethyallyl diphosphate:NADP+ oxidoreductase, EC 1.17.1.2
   NADPH + H+ + 1-Hydroxy-2-methyl-2-butenyl 4-diphosphate => H2O + NADP + DMAPP  (cytosol)
   Genes: IKAFOJ_03670

2. Dimethylallyl-diphosphate:isopentenyl-diphosphate, EC 2.5.1.1
   Isopentenyldiphosphate + DMAPP => PPi + H+ + Geranyldiphosphate  (cytosol)

3. Geranyl-diphosphate:isopentenyl-diphosphate geranyltrans-transferase, EC 2.5.1.10
   Isopentenyldiphosphate + Geranyldiphosphate => PPi + H+ + Farnesyldiphosphate  (cytosol)
   Genes: IKAFOJ_05805

4. trans,trans-Farnesyl-diphosphate:isopentenyl-diphosphate farnesyltranstransferase, EC 2.5.1.29
   Isopentenyldiphosphate + Farnesyldiphosphate => Geranylgeranyl diphosphate + PPi + H+  (cytosol)

5. 1-Deoxy-D-xylulose-5-phosphate isomeroreductase, EC 1.1.1.267
   NADP + 2-C-methyl-D-erythritol4-phosphate <=> NADPH + H+ + 1-deoxy-D-xylulose5-phosphate  (cytosol)
   Genes: IKAFOJ_06115

6. 1-hydroxy-2-methyl-2-(E)-butenyl 4-diphosphate reductase (dmpp), EC 1.17.1.2
   NADH + H+ + 1-Hydroxy-2-methyl-2-butenyl 4-diphosphate => H2O + NAD + DMAPP  (cytosol)
   Genes: IKAFOJ_03670 or IKAFOJ_03670

7. isopentenyl-diphosphate:NAD+ oxidoreductase, EC 1.17.1.2
   NADH + H+ + 1-Hydroxy-2-methyl-2-butenyl 4-diphosphate => H2O + NAD + Isopentenyldiphosphate  (cytosol)
   Genes: IKAFOJ_03670

8. CTP: 2-C-Methyl-D-erythritol 4-phosphate cytidylyltransferase, EC 2.7.7.60
   CTP + 2-C-methyl-D-erythritol4-phosphate => PPi + 4--cytidine5-diphospho-2-C-methyl-D-erythritol  (cytosol)
   Genes: IKAFOJ_11930

9. ATP:4-(Cytidine 5'-diphospho)-2-C-methyl-D-erythritol 2-phosphotransferase, EC 2.7.1.148
   ATP + 4--cytidine5-diphospho-2-C-methyl-D-erythritol => ADP + H+ + 2-phospho-4--cytidine5-diphospho-2-C-methyl-D-erythritol  (cytosol)
   Genes: IKAFOJ_00675

10. 2-Phospho-4-(cytidine 5'-diphospho)-2-C-methyl-D-erythritol CMP-lyase (cyclizing), EC 4.6.1.12
   2-phospho-4--cytidine5-diphospho-2-C-methyl-D-erythritol <=> CMP + 2-C-methyl-D-erythritol2-4-cyclodiphosphate  (cytosol)
   Genes: IKAFOJ_10895

11. isopentenyl-diphosphate:NAD(P)+ oxidoreductase, EC 1.17.1.2
   NADPH + H+ + 1-Hydroxy-2-methyl-2-butenyl 4-diphosphate => H2O + NADP + Isopentenyldiphosphate  (cytosol)
   Genes: IKAFOJ_03670 or IKAFOJ_03670

Genes: IKAFOJ_03670, IKAFOJ_06115, IKAFOJ_10895, IKAFOJ_00675, IKAFOJ_11930, IKAFOJ_05805

Subsystem: Terpenoid backbone biosynthesis